Cardiolipin Biosynthesis CL(10:0/a-13:0/a-13:0/22:0) (SMP0601209)

Organism: Rattus norvegicus
Category: Metabolite Pathway / Metabolic
Propagated by homology from SMP0179348

Description
Cardiolipin (CL) is an important component of the inner mitochondrial membrane where it constitutes about 20% of the total lipid composition. It is essential for the optimal function of numerous enzymes that are involved in mitochondrial energy metabolism (Wikipedia). Cardiolipin biosynthesis occurs mainly in the mitochondria, but there also exists an alternative synthesis route for CDP-diacylglycerol that takes place in the endoplasmic reticulum. This second route may supplement this pathway. All membrane-localized enzymes are coloured dark green in the image. First, dihydroxyacetone phosphate (or glycerone phosphate) from glycolysis is used by the cytosolic enzyme glycerol-3-phosphate dehydrogenase [NAD(+)] to synthesize sn-glycerol 3-phosphate. Second, the mitochondrial outer membrane enzyme glycerol-3-phosphate acyltransferase esterifies an acyl-group to the sn-1 position of sn-glycerol 3-phosphate to form 1-acyl-sn-glycerol 3-phosphate (lysophosphatidic acid or LPA). Third, the enzyme 1-acyl-sn-glycerol-3-phosphate acyltransferase converts LPA into phosphatidic acid (PA or 1,2-diacyl-sn-glycerol 3-phosphate) by esterifying an acyl-group to the sn-2 position of the glycerol backbone. PA is then transferred to the inner mitochondrial membrane to continue cardiolipin synthesis. Fourth, magnesium-dependent phosphatidate cytidylyltransferase catalyzes the conversion of PA into CDP-diacylglycerol. Fifth, CDP-diacylglycerol--glycerol-3-phosphate 3-phosphatidyltransferase synthesizes phosphatidylglycerophosphate (PGP). Sixth, phosphatidylglycerophosphatase and protein-tyrosine phosphatase dephosphorylates PGP to form phosphatidylglycerol (PG). Last, cardiolipin synthase catalyzes the synthesis of cardiolipin by transferring a phosphatidyl group from a second CDP-diacylglycerol to PG. It requires a divalent metal cation cofactor.

References
PMID 15057822, PMID 22673903, PMID 15489334, PMID 15632090